3-methylbutanol biosynthesis (engineered) in an organism or community that the file does not name
Subsystem of GCA_003697165.2 (dienerlab/2026_strain_course), a genome-scale metabolic model of an organism or community that the file does not name. It holds 28 reactions and 17 genes.

- NAD + Ethanol <=> H+ + NADH + Acetaldehyde in the cytosol. Ethanol:NAD+ oxidoreductase (EC 1.1.1.1), encoded by CP033092_2_1006 or CP033092_2_115 or CP033092_2_1361 or CP033092_2_2361 or CP033092_2_2599 or CP033092_2_3437. KEGG R00754; MetaNetX MNXR95725.
- NAD + D-erythro-3-Methylmalate => CO2 + NADH + 2-Oxobutyrate in the cytosol. (2R,3S)-3-methylmalate:NAD+ oxidoreductase (EC 1.1.1.85), encoded by CP033092_2_3695. KEGG R00994; MetaNetX MNXR106779.
- NAD + Glycerol <=> H+ + NADH + D-Glyceraldehyde in the cytosol. Glycerol:NAD+ oxidoreductase (EC 1.1.1.1), encoded by CP033092_2_1006 or CP033092_2_115 or CP033092_2_1361 or CP033092_2_2107 or CP033092_2_2361 or CP033092_2_2599 or CP033092_2_3381 or CP033092_2_3437 or CP033092_2_3486 or CP033092_2_3489 or CP033092_2_3566 or CP033092_2_701 or CP033092_2_710. KEGG R01036; MetaNetX MNXR95709.
- H2O + Acetyl-CoA + 3-Methyl-2-oxobutanoate => H+ + CoA + 2-Isopropylmalate in the cytosol. acetyl-CoA:3-methyl-2-oxobutanoate C-acetyltransferase (thioester-hydrolysing, carboxymethyl-forming) (EC 2.3.3.13), encoded by CP033092_2_3694. KEGG R01213; MetaNetX MNXR100879.
- 2-Isopropylmalate <=> H2O + 2-Isopropylmaleate in the cytosol. 2-Isopropylmalate hydro-lyase (EC 4.2.1.33), encoded by CP033092_2_3696 and CP033092_2_3697. KEGG R03968; MetaNetX MNXR100826.
- 3-Isopropylmalate <=> H2O + 2-Isopropylmaleate in the cytosol. 3-Isopropylmalate hydro-lyase (EC 4.2.1.33), encoded by CP033092_2_3696 and CP033092_2_3697. KEGG R04001; MetaNetX MNXR100827.
- 2-Isopropylmalate <=> 3-Isopropylmalate in the cytosol. 3-isopropylmalate dehydratase (EC 4.2.1.33), encoded by CP033092_2_3696 and CP033092_2_3697. KEGG R10170; MetaNetX MNXR113536.
- NAD + 3-Isopropylmalate <=> H+ + NADH + 2-isopropyl-3-oxosuccinate in the cytosol. 3-Isopropylmalate:NAD+ oxidoreductase (EC 1.1.1.85), encoded by CP033092_2_3695. KEGG R04426; MetaNetX MNXR100878.
- H+ + 2-isopropyl-3-oxosuccinate => CO2 + 4MOP in the cytosol. 2-Oxo-4-methyl-3-carboxypentanoate decarboxylation (EC 1.1.1.85), no gene assigned. KEGG R01652; MetaNetX MNXR102180.
- H+ + 4MOP => CO2 + 3-Methylbutanal in the cytosol. 4-Methyl-2-oxopentanoate decarboxylase (EC 4.1.1.72), no gene assigned. MetaNetX MNXR95033.
- NAD + Isoamyl alcohol <=> H+ + NADH + 3-Methylbutanal in the cytosol. 3-Methylbutanol:NAD(P) oxidoreductase (EC 1.1.1.1), encoded by CP033092_2_1006 or CP033092_2_115 or CP033092_2_1361 or CP033092_2_2361 or CP033092_2_2599 or CP033092_2_3437. MetaNetX MNXR95720.
- NAD + 3-Isopropylmalate => CO2 + NADH + 4MOP in the cytosol. 3-isopropylmalate dehydrogenase (EC 1.1.1.85), encoded by CP033092_2_3695. KEGG R10052; MetaNetX MNXR113436.
- NAD + Retinol <=> H+ + NADH + Retinal in the cytosol. Retinol:NAD+ oxidoreductase (EC 1.1.1.1), encoded by CP033092_2_1006 or CP033092_2_115 or CP033092_2_1361 or CP033092_2_2361 or CP033092_2_2599 or CP033092_2_3437. KEGG R02124; MetaNetX MNXR103439.
- NADH + Mevaldate => NAD + Mevalonic acid in the cytosol. (R)-Mevalonate:NAD+ oxidoreductase (EC 1.1.1.1), encoded by CP033092_2_1006 or CP033092_2_115 or CP033092_2_1361 or CP033092_2_2361 or CP033092_2_2599 or CP033092_2_3437. KEGG R02246; MetaNetX MNXR107403.
- H+ + NADH + Propanal <=> NAD + Optal in the cytosol. Propane-1,3-diol:NAD+ 1-oxidoreductase (EC 1.1.1.1), encoded by CP033092_2_1006 or CP033092_2_115 or CP033092_2_1361 or CP033092_2_2361 or CP033092_2_2599 or CP033092_2_3437. KEGG R02377; MetaNetX MNXR95727.
- NAD + 2-phenylethanol <=> H+ + NADH + alpha-Tolualdehyde in the cytosol. Phenylethylalcohol:NAD+ oxidoreductase (EC 1.1.1.1), encoded by CP033092_2_1006 or CP033092_2_115 or CP033092_2_1361 or CP033092_2_2361 or CP033092_2_2599 or CP033092_2_3437. KEGG R02611; MetaNetX MNXR95722.
- H+ + 3MOP => CO2 + 2-Methylbutanal in the cytosol. (3S)-3-Methyl-2-oxopentanoate carboxy-lyase (EC 4.1.1.72), no gene assigned. KEGG R03894; MetaNetX MNXR94925.
- NAD + Tyrosol <=> H+ + NADH + 4-Hydroxyphenylacetaldehyde in the cytosol. 4-Hydroxyphenylethanol:NAD+ oxidoreductase (EC 1.1.1.1), encoded by CP033092_2_1006 or CP033092_2_115 or CP033092_2_1361 or CP033092_2_2361 or CP033092_2_2599 or CP033092_2_3437. KEGG R04304; MetaNetX MNXR108795.
- NAD + 5beta-Cholestane-3alpha,7alpha,26-triol <=> H+ + NADH + 3alpha,7alpha-Dihydroxy-5beta-cholestan-26-al in the cytosol. rxn03282 (EC 1.1.1.1), encoded by CP033092_2_1006 or CP033092_2_115 or CP033092_2_1361 or CP033092_2_2361 or CP033092_2_2599 or CP033092_2_3437. KEGG R04805; MetaNetX MNXR109129.
- NAD + 3,4-Dihydroxyphenylethyleneglycol <=> H+ + NADH + 3,4-Dihydroxymandelaldehyde in the cytosol. 3,4-Dihydroxyphenylethyleneglycol:NAD+ oxidoreductase (EC 1.1.1.1), encoded by CP033092_2_1006 or CP033092_2_115 or CP033092_2_1361 or CP033092_2_2361 or CP033092_2_2599 or CP033092_2_3437. KEGG R04880; MetaNetX MNXR94833.
- NAD + 1-Naphthalenemethanol <=> H+ + NADH + 1-Naphthaldehyde in the cytosol. 1-hydroxymethylnaphthalene:NAD+ oxidoreductase (EC 1.1.1.1), encoded by CP033092_2_1006 or CP033092_2_115 or CP033092_2_1361 or CP033092_2_2361 or CP033092_2_2599 or CP033092_2_3437. KEGG R06917; MetaNetX MNXR110642.
- NAD + (2-Naphthyl)methanol <=> H+ + NADH + 2-Naphthaldehyde in the cytosol. (2-naphthyl)methanol:NAD+ oxidoreductase (EC 1.1.1.1), encoded by CP033092_2_1006 or CP033092_2_115 or CP033092_2_1361 or CP033092_2_2361 or CP033092_2_2599 or CP033092_2_3437. KEGG R06927; MetaNetX MNXR110652.
- H+ + NADH + Chloral hydrate => H2O + NAD + Trichloroethanol in the cytosol. Trichloroethanol:NAD+ oxidoreductase (EC 1.1.1.1), encoded by CP033092_2_1006 or CP033092_2_115 or CP033092_2_1361 or CP033092_2_2361 or CP033092_2_2599 or CP033092_2_3437. KEGG R07105; MetaNetX MNXR110813.
- H+ + NADH + Aldophosphamide <=> NAD + Alcophosphamide in the cytosol. alcophosphamide:NAD+ oxidoreductase (EC 1.1.1.1), encoded by CP033092_2_1006 or CP033092_2_115 or CP033092_2_1361 or CP033092_2_2361 or CP033092_2_2599 or CP033092_2_3437. KEGG R08281; MetaNetX MNXR111836.
- NAD + 2-Phenyl-1,3-propanediol monocarbamate <=> H+ + NADH + 3-Carbamoyl-2-phenylpropionaldehyde in the cytosol. 2-phenyl-1,3-propanediol monocarbamate:NAD+ oxidoreductase (EC 1.1.1.1), encoded by CP033092_2_1006 or CP033092_2_115 or CP033092_2_1361 or CP033092_2_2361 or CP033092_2_2599 or CP033092_2_3437. KEGG R08306; MetaNetX MNXR111858.
- NAD + 4-Hydroxy-5-phenyltetrahydro-1,3-oxazin-2-one <=> H+ + NADH + 5-Phenyl-1,3-oxazinane-2,4-dione in the cytosol. 4-hydroxy-5-phenyltetrahydro-1,3-oxazin-2-one:NAD+ oxidoreductase (EC 1.1.1.1), encoded by CP033092_2_1006 or CP033092_2_115 or CP033092_2_1361 or CP033092_2_2361 or CP033092_2_2599 or CP033092_2_3437. KEGG R08310; MetaNetX MNXR111862.
- NAD + trans-3-Chloro-2-propene-1-ol <=> H+ + NADH + 3-Chloroallyl aldehyde in the cytosol. trans-3-Chloro-2-propene-1-ol:NAD+ oxidoreductase (EC 1.1.1.1), encoded by CP033092_2_1006 or CP033092_2_115 or CP033092_2_1361 or CP033092_2_2361 or CP033092_2_2599 or CP033092_2_3437. KEGG R05233; MetaNetX MNXR109409.
- NAD + cis-3-Chloro-2-propene-1-ol <=> H+ + NADH + cis-3-Chloroallyl aldehyde in the cytosol. cis-3-Chloro-2-propene-1-ol:NAD+ oxidoreductase (EC 1.1.1.1), encoded by CP033092_2_1006 or CP033092_2_115 or CP033092_2_1361 or CP033092_2_2361 or CP033092_2_2599 or CP033092_2_3437. KEGG R05234; MetaNetX MNXR109410.